AGORA2 Bifidobacterium bifidum LMG 13195: Glycerophospholipid metabolism (part 1 of 2)
Organism: Bifidobacterium bifidum LMG 13195
144 reactions and 36 genes.

1. N-Acyl-L-amino-acid amidohydrolase (ALAAH)
   N-Acyl-L-amino acid + H2O ⇌ R total + H+ + L-2-Amino acid  (cytosol)
   Genes: WP_003815393.1

2. diacylglycerol kinase (n-C12:0) (DAGK120), EC 2.7.1.107
   1,2-Diacyl-sn-glycerol (didodecanoyl, n-C12:0) + ATP → ADP + H+ + 1,2-didodecanoyl-sn-glycerol 3-phosphate  (cytosol)
   Genes: WP_003816083.1 or WP_022173478.1

3. CDP-diacylglycerol synthetase (n-C12:0) (DASYN120), EC 2.7.7.41
   CTP + H+ + 1,2-didodecanoyl-sn-glycerol 3-phosphate → CDP-1,2-didodecanoylglycerol + Diphosphate  (cytosol)
   Genes: LMG13195_RS07970 or WP_003813332.1

4. Phosphatidylglycerol synthase (n-C12:0) (PGSA120), EC 2.7.8.5
   CDP-1,2-didodecanoylglycerol + Glycerol 3-phosphate → CMP + H+ + Phosphatidylglycerophosphate (didodecanoyl, n-C12:0)  (cytosol)
   Genes: LMG13195_RS09260 or LMG13195_RS07615 or WP_003815452.1

5. diacylglycerol kinase (n-C14:0) (DAGK140), EC 2.7.1.107
   1,2-Diacyl-sn-glycerol (ditetradecanoyl, n-C14:0) + ATP → ADP + H+ + 1,2-ditetradecanoyl-sn-glycerol 3-phosphate  (cytosol)
   Genes: WP_003816083.1 or WP_022173478.1

6. CDP-diacylglycerol synthetase (n-C14:0) (DASYN140), EC 2.7.7.41
   CTP + H+ + 1,2-ditetradecanoyl-sn-glycerol 3-phosphate → CDP-1,2-ditetradecanoylglycerol + Diphosphate  (cytosol)
   Genes: WP_003813332.1 or LMG13195_RS07970

7. Phosphatidylglycerol synthase (n-C14:0) (PGSA140), EC 2.7.8.5
   CDP-1,2-ditetradecanoylglycerol + Glycerol 3-phosphate → CMP + H+ + Phosphatidylglycerophosphate (ditetradecanoyl, n-C14:0)  (cytosol)
   Genes: WP_003815452.1 or LMG13195_RS07615 or LMG13195_RS09260

8. diacylglycerol kinase (n-C14:1) (DAGK141), EC 2.7.1.107
   1,2-Diacyl-sn-glycerol (ditetradec-7-enoyl, n-C14:1) + ATP → ADP + H+ + 1,2-ditetradec-7-enoyl-sn-glycerol 3-phosphate  (cytosol)
   Genes: WP_022173478.1 or WP_003816083.1

9. CDP-diacylglycerol synthetase (n-C14:1) (DASYN141), EC 2.7.7.41
   CTP + H+ + 1,2-ditetradec-7-enoyl-sn-glycerol 3-phosphate → CDP-1,2-ditetradec-7-enoylglycerol + Diphosphate  (cytosol)
   Genes: LMG13195_RS07970 or WP_003813332.1

10. Phosphatidylglycerol synthase (n-C14:1) (PGSA141), EC 2.7.8.5
   CDP-1,2-ditetradec-7-enoylglycerol + Glycerol 3-phosphate → CMP + H+ + Phosphatidylglycerophosphate (ditetradec-7-enoyl, n-C14:1)  (cytosol)
   Genes: LMG13195_RS09260 or LMG13195_RS07615 or WP_003815452.1

11. diacylglycerol kinase (n-C16:0) (DAGK160), EC 2.7.1.107
   1,2-Diacyl-sn-glycerol (dihexadecanoyl, n-C16:0) + ATP → ADP + H+ + 1,2-dihexadecanoyl-sn-glycerol 3-phosphate  (cytosol)
   Genes: WP_003816083.1 or WP_022173478.1

12. CDP-diacylglycerol synthetase (n-C16:0) (DASYN160), EC 2.7.7.41
   CTP + H+ + 1,2-dihexadecanoyl-sn-glycerol 3-phosphate → CDP-1,2-dihexadecanoylglycerol + Diphosphate  (cytosol)
   Genes: LMG13195_RS07970 or WP_003813332.1

13. Phosphatidylglycerol synthase (n-C16:0) (PGSA160), EC 2.7.8.5
   CDP-1,2-dihexadecanoylglycerol + Glycerol 3-phosphate → CMP + H+ + Phosphatidylglycerophosphate (dihexadecanoyl, n-C16:0)  (cytosol)
   Genes: WP_003815452.1 or LMG13195_RS09260 or LMG13195_RS07615

14. diacylglycerol kinase (n-C16:1) (DAGK161), EC 2.7.1.107
   1,2-Diacyl-sn-glycerol (dihexadec-9-enoyl, n-C16:1) + ATP → ADP + H+ + 1,2-dihexadec-9-enoyl-sn-glycerol 3-phosphate  (cytosol)
   Genes: WP_022173478.1 or WP_003816083.1

15. CDP-diacylglycerol synthetase (n-C16:1) (DASYN161), EC 2.7.7.41
   CTP + H+ + 1,2-dihexadec-9-enoyl-sn-glycerol 3-phosphate → CDP-1,2-dihexadec-9-enoylglycerol + Diphosphate  (cytosol)
   Genes: WP_003813332.1 or LMG13195_RS07970

16. Phosphatidylglycerol synthase (n-C16:1) (PGSA161), EC 2.7.8.5
   CDP-1,2-dihexadec-9-enoylglycerol + Glycerol 3-phosphate → CMP + H+ + Phosphatidylglycerophosphate (dihexadec-9-enoyl, n-C16:1)  (cytosol)
   Genes: WP_003815452.1 or LMG13195_RS09260 or LMG13195_RS07615

17. diacylglycerol kinase (n-C18:0) (DAGK180), EC 2.7.1.107
   1,2-Diacyl-sn-glycerol (dioctadecanoyl, n-C18:0) + ATP → ADP + H+ + 1,2-dioctadecanoyl-sn-glycerol 3-phosphate  (cytosol)
   Genes: WP_003816083.1 or WP_022173478.1

18. CDP-diacylglycerol synthetase (n-C18:0) (DASYN180), EC 2.7.7.41
   CTP + H+ + 1,2-dioctadecanoyl-sn-glycerol 3-phosphate → CDP-1,2-dioctadecanoylglycerol + Diphosphate  (cytosol)
   Genes: WP_003813332.1 or LMG13195_RS07970

19. Phosphatidylglycerol synthase (n-C18:0) (PGSA180), EC 2.7.8.5
   CDP-1,2-dioctadecanoylglycerol + Glycerol 3-phosphate → CMP + H+ + Phosphatidylglycerophosphate (dioctadecanoyl, n-C18:0)  (cytosol)
   Genes: LMG13195_RS07615 or LMG13195_RS09260 or WP_003815452.1

20. phosphatidylglycerol phosphate phosphatase (n-C18:0) (PGPP180), EC 3.1.3.27
   H2O + Phosphatidylglycerophosphate (dioctadecanoyl, n-C18:0) → Phosphatidylglycerol (dioctadecanoyl, n-C18:0) + phosphate  (cytosol)

21. stearoyl-cardiolipin synthase (CLPNS180), EC 2.7.8.-
   2 Phosphatidylglycerol (dioctadecanoyl, n-C18:0) ⇌ cardiolipin (tetraoctadecanoyl, n-C18:0) + Glycerol  (cytosol)

22. anteisoheptadecanoyl-cardiolipin synthase (CLPNSAI17), EC 2.7.8.-
   2 Phosphatidylglycerol (14-methyl-hexadecanoyl, anteiso-C17) ⇌ cardiolipin (14-methyl-hexadecanoyl, anteiso-C17) + Glycerol  (cytosol)

23. isoheptadecanoyl-cardiolipin synthase (CLPNSI17), EC 2.7.8.-
   2 Phosphatidylglycerol (15-methyl-hexadecanoyl, iso-C17) ⇌ cardiolipin (15-methyl-hexadecanoyl, iso-C17) + Glycerol  (cytosol)

24. Glycerol Kinase (GLYK), EC 2.7.1.30
   ATP + Glycerol → ADP + Glycerol 3-phosphate + H+  (cytosol)

25. glycerol-3-phosphate acyltransferase (C12:0) (G3PAT120), EC 2.3.1.15
   Dodecanoyl-ACP (n-C12:0ACP) + Glycerol 3-phosphate → 1-acyl-sn-glycerol 3-phosphate(2-) + acyl carrier protein  (cytosol)
   Genes: WP_042995701.1

26. 1-tetradecanoyl-sn-glycerol 3-phosphate O-acyltransferase (n-C12:0) (AGPAT120), EC 2.3.1.51
   1-acyl-sn-glycerol 3-phosphate(2-) + Dodecanoyl-ACP (n-C12:0ACP) → acyl carrier protein + 1,2-didodecanoyl-sn-glycerol 3-phosphate  (cytosol)
   Genes: WP_003815408.1 or WP_013363675.1 or LMG13195_RS09205 or LMG13195_RS03755

27. Lysophospholipase L1 (2-acylglycerophosphotidate, n-C12:0) (LPLIPAL1A120), EC 3.1.1.5
   1-acyl-sn-glycerol 3-phosphate(2-) + H2O → laurate + Glycerol 3-phosphate + H+  (cytosol)
   Genes: (WP_003815948.1 or WP_003816148.1 or LMG13195_RS02515) or LMG13195_RS02990

28. glycerol-3-phosphate acyltransferase (C14:0) (G3PAT140), EC 2.3.1.15
   Glycerol 3-phosphate + Myristoyl-ACP (n-C14:0ACP) → 1-tetradecanoyl-sn-glycerol 3-phosphate + acyl carrier protein  (cytosol)
   Genes: WP_042995701.1

29. myristoyl-1-acylglycerol-3-phosphate O-acyltransferase (ACOAAGPAT140), EC 2.3.1.51
   1-tetradecanoyl-sn-glycerol 3-phosphate + Tetradecanoyl-CoA (n-C14:0CoA) → CoA + 1,2-ditetradecanoyl-sn-glycerol 3-phosphate  (cytosol)
   Genes: LMG13195_RS03755 or LMG13195_RS09205 or WP_013363675.1 or WP_003815408.1

30. 1-tetradecanoyl-sn-glycerol 3-phosphate O-acyltransferase (n-C14:0) (AGPAT140), EC 2.3.1.51
   1-tetradecanoyl-sn-glycerol 3-phosphate + Myristoyl-ACP (n-C14:0ACP) → acyl carrier protein + 1,2-ditetradecanoyl-sn-glycerol 3-phosphate  (cytosol)
   Genes: LMG13195_RS09205 or WP_003815408.1 or WP_013363675.1 or LMG13195_RS03755

31. Lysophospholipase L1 (2-acylglycerophosphotidate, n-C14:0) (LPLIPAL1A140), EC 3.1.1.5
   1-tetradecanoyl-sn-glycerol 3-phosphate + H2O → Glycerol 3-phosphate + H+ + tetradecanoate (n-C14:0)  (cytosol)
   Genes: (WP_003815948.1 or WP_003816148.1 or LMG13195_RS02515) or LMG13195_RS02990

32. glycerol-3-phosphate acyltransferase (C14:1) (G3PAT141), EC 2.3.1.15
   Glycerol 3-phosphate + cis-tetradec-7-enoyl-[acyl-carrier protein] (n-C14:1) → 1-tetradec-7-enoyl-sn-glycerol 3-phosphate + acyl carrier protein  (cytosol)
   Genes: WP_042995701.1

33. 1-tetradec-7-enoyl-sn-glycerol 3-phosphate O-acyltransferase (n-C14:1) (AGPAT141), EC 2.3.1.51
   1-tetradec-7-enoyl-sn-glycerol 3-phosphate + cis-tetradec-7-enoyl-[acyl-carrier protein] (n-C14:1) → acyl carrier protein + 1,2-ditetradec-7-enoyl-sn-glycerol 3-phosphate  (cytosol)
   Genes: WP_003815408.1 or WP_013363675.1 or LMG13195_RS09205 or LMG13195_RS03755

34. Lysophospholipase L1 (2-acylglycerophosphotidate, n-C14:1) (LPLIPAL1A141), EC 3.1.1.5
   1-tetradec-7-enoyl-sn-glycerol 3-phosphate + H2O → Glycerol 3-phosphate + H+ + tetradecenoate (n-C14:1)  (cytosol)
   Genes: (LMG13195_RS02515 or WP_003815948.1 or WP_003816148.1) or LMG13195_RS02990

35. glycerol-3-phosphate acyltransferase (C16:0) (G3PAT160), EC 2.3.1.15
   Glycerol 3-phosphate + Palmitoyl-ACP (n-C16:0ACP) → 1-hexadecanoyl-sn-glycerol 3-phosphate + acyl carrier protein  (cytosol)
   Genes: WP_042995701.1

36. palmitoyl-1-acylglycerol-3-phosphate O-acyltransferase (ACOAAGPAT160), EC 2.3.1.51
   1-hexadecanoyl-sn-glycerol 3-phosphate + Palmitoyl-CoA (n-C16:0CoA) → CoA + 1,2-dihexadecanoyl-sn-glycerol 3-phosphate  (cytosol)
   Genes: WP_003815408.1 or WP_013363675.1 or LMG13195_RS09205 or LMG13195_RS03755

37. 1-hexadecanoyl-sn-glycerol 3-phosphate O-acyltransferase (n-C16:0) (AGPAT160), EC 2.3.1.51
   1-hexadecanoyl-sn-glycerol 3-phosphate + Palmitoyl-ACP (n-C16:0ACP) → acyl carrier protein + 1,2-dihexadecanoyl-sn-glycerol 3-phosphate  (cytosol)
   Genes: LMG13195_RS03755 or WP_003815408.1 or WP_013363675.1 or LMG13195_RS09205

38. Lysophospholipase L1 (2-acylglycerophosphotidate, n-C16:0) (LPLIPAL1A160), EC 3.1.1.5
   1-hexadecanoyl-sn-glycerol 3-phosphate + H2O → Glycerol 3-phosphate + H+ + Hexadecanoate (n-C16:0)  (cytosol)
   Genes: (WP_003816148.1 or WP_003815948.1 or LMG13195_RS02515) or LMG13195_RS02990

39. glycerol-3-phosphate acyltransferase (C16:1) (G3PAT161), EC 2.3.1.15
   Glycerol 3-phosphate + cis-hexadec-9-enoyl-[acyl-carrier protein] (n-C16:1) → 1-hexadec-9-enoyl-sn-glycerol 3-phosphate + acyl carrier protein  (cytosol)
   Genes: WP_042995701.1

40. 1-hexadec-7-enoyl-sn-glycerol 3-phosphate O-acyltransferase (n-C16:1) (AGPAT161), EC 2.3.1.51
   1-hexadec-9-enoyl-sn-glycerol 3-phosphate + cis-hexadec-9-enoyl-[acyl-carrier protein] (n-C16:1) → acyl carrier protein + 1,2-dihexadec-9-enoyl-sn-glycerol 3-phosphate  (cytosol)
   Genes: LMG13195_RS03755 or LMG13195_RS09205 or WP_003815408.1 or WP_013363675.1

41. Lysophospholipase L1 (2-acylglycerophosphotidate, n-C16:1) (LPLIPAL1A161), EC 3.1.1.5
   1-hexadec-9-enoyl-sn-glycerol 3-phosphate + H2O → Glycerol 3-phosphate + H+ + Hexadecenoate (n-C16:1)  (cytosol)
   Genes: (LMG13195_RS02515 or WP_003816148.1 or WP_003815948.1) or LMG13195_RS02990

42. glycerol-3-phosphate acyltransferase (C18:0) (G3PAT180), EC 2.3.1.15
   Glycerol 3-phosphate + Octadecanoyl-ACP (n-C18:0ACP) → 1-octadecanoyl-sn-glycerol 3-phosphate + acyl carrier protein  (cytosol)
   Genes: WP_042995701.1

43. stearoyl-1-acylglycerol-3-phosphate O-acyltransferase (ACOAAGPAT180), EC 2.3.1.51
   1-octadecanoyl-sn-glycerol 3-phosphate + Stearoyl-CoA (n-C18:0CoA) → CoA + 1,2-dioctadecanoyl-sn-glycerol 3-phosphate  (cytosol)
   Genes: WP_003815408.1 or WP_013363675.1 or LMG13195_RS09205 or LMG13195_RS03755

44. 1-octadecanoyl-sn-glycerol 3-phosphate O-acyltransferase (n-C18:0) (AGPAT180), EC 2.3.1.51
   1-octadecanoyl-sn-glycerol 3-phosphate + Octadecanoyl-ACP (n-C18:0ACP) → acyl carrier protein + 1,2-dioctadecanoyl-sn-glycerol 3-phosphate  (cytosol)
   Genes: LMG13195_RS03755 or WP_013363675.1 or WP_003815408.1 or LMG13195_RS09205

45. Lysophospholipase L1 (2-acylglycerophosphotidate, n-C18:0) (LPLIPAL1A180), EC 3.1.1.5
   1-octadecanoyl-sn-glycerol 3-phosphate + H2O → Glycerol 3-phosphate + H+ + octadecanoate (n-C18:0)  (cytosol)
   Genes: (LMG13195_RS02515 or WP_003816148.1 or WP_003815948.1) or LMG13195_RS02990

46. glycerol-3-phosphate acyltransferase (C18:1) (G3PAT181), EC 2.3.1.15
   Glycerol 3-phosphate + cis-octadec-11-enoyl-[acyl-carrier protein] (n-C18:1) → 1-octadec-11-enoyl-sn-glycerol 3-phosphate + acyl carrier protein  (cytosol)
   Genes: WP_042995701.1

47. 1-octadec-7-enoyl-sn-glycerol 3-phosphate O-acyltransferase (n-C18:1) (AGPAT181), EC 2.3.1.51
   1-octadec-11-enoyl-sn-glycerol 3-phosphate + cis-octadec-11-enoyl-[acyl-carrier protein] (n-C18:1) → acyl carrier protein + 1,2-dioctadec-11-enoyl-sn-glycerol 3-phosphate  (cytosol)
   Genes: LMG13195_RS03755 or WP_003815408.1 or WP_013363675.1 or LMG13195_RS09205

48. CDP-diacylglycerol synthetase (n-C18:1) (DASYN181), EC 2.7.7.41
   CTP + H+ + 1,2-dioctadec-11-enoyl-sn-glycerol 3-phosphate → CDP-1,2-dioctadec-11-enoylglycerol + Diphosphate  (cytosol)
   Genes: LMG13195_RS07970 or WP_003813332.1

49. Phosphatidylglycerol synthase (n-C18:1) (PGSA181), EC 2.7.8.5
   CDP-1,2-dioctadec-11-enoylglycerol + Glycerol 3-phosphate → CMP + H+ + Phosphatidylglycerophosphate (dioctadec-11-enoyl, n-C18:1)  (cytosol)
   Genes: LMG13195_RS07615 or LMG13195_RS09260 or WP_003815452.1

50. Lysophospholipase L1 (2-acylglycerophosphotidate, n-C18:1) (LPLIPAL1A181), EC 3.1.1.5
   1-octadec-11-enoyl-sn-glycerol 3-phosphate + H2O → Glycerol 3-phosphate + H+ + octadecenoate (n-C18:1)  (cytosol)
   Genes: (WP_003815948.1 or WP_003816148.1 or LMG13195_RS02515) or LMG13195_RS02990

51. anteisopentadecanoyl-glycerol-3-phosphate O-acyltransferase (G3PATAI15), EC 2.3.1.15
   fa4coa,Anteiso-C15:0 CoA Anteisopentadecanoyl-CoA + Glycerol 3-phosphate + H+ → 1-anteisopentadecanoyl-sn-glycerol 3-phosphate (12-methyl-tetradecanoyl, anteiso-C15) + CoA  (cytosol)
   Genes: WP_042995701.1

52. anteisopentadecanoyl-1-acylglycerol-3-phosphate O-acyltransferase (ACOAAGPATAI15), EC 2.3.1.51
   1-anteisopentadecanoyl-sn-glycerol 3-phosphate (12-methyl-tetradecanoyl, anteiso-C15) + fa4coa,Anteiso-C15:0 CoA Anteisopentadecanoyl-CoA → CoA + H+ + 1,2-dianteisopentadecanoyl-sn-glycerol 3-phosphate (12-methyl-tetradecanoyl, anteiso-C15)  (cytosol)
   Genes: WP_013363675.1 or WP_003815408.1 or LMG13195_RS09205 or LMG13195_RS03755

53. anteisopentadecanoyl-phosphatidate cytidylyltransferase (DASYNAI15), EC 2.7.7.41
   CTP + H+ + 1,2-dianteisopentadecanoyl-sn-glycerol 3-phosphate (12-methyl-tetradecanoyl, anteiso-C15) → CDP-1,2-dianteisopentadecanoylglycerol (12-methyl-tetradecanoyl, anteiso-C15) + Diphosphate  (cytosol)
   Genes: WP_003813332.1 or LMG13195_RS07970

54. anteisopentadecanoyl-CDPdiacylglycerolsn-glycerol-3-phosphate 3-phosphatidyltransferase (PGSAAI15), EC 2.7.8.5
   CDP-1,2-dianteisopentadecanoylglycerol (12-methyl-tetradecanoyl, anteiso-C15) + Glycerol 3-phosphate → CMP + H+ + Phosphatidylglycerophosphate (12-methyl-tetradecanoyl, anteiso-C15)  (cytosol)
   Genes: LMG13195_RS09260 or LMG13195_RS07615 or WP_003815452.1

55. anteisoheptadecanoyl-glycerol-3-phosphate O-acyltransferase (G3PATAI17), EC 2.3.1.15
   fa12coa,Anteiso-C17:0 CoA Anteisoheptadecanoyl-CoA + Glycerol 3-phosphate → 1-anteisoheptadecanoyl-sn-glycerol 3-phosphate (14-methyl-hexadecanoyl, anteiso-C17) + CoA  (cytosol)
   Genes: WP_042995701.1

56. anteisoheptadecanoyl-1-acylglycerol-3-phosphate O-acyltransferase (ACOAAGPATAI17), EC 2.3.1.51
   1-anteisoheptadecanoyl-sn-glycerol 3-phosphate (14-methyl-hexadecanoyl, anteiso-C17) + fa12coa,Anteiso-C17:0 CoA Anteisoheptadecanoyl-CoA → CoA + 1,2-dianteisoheptadecanoyl-sn-glycerol 3-phosphate (14-methyl-hexadecanoyl, anteiso-C17)  (cytosol)
   Genes: LMG13195_RS03755 or WP_013363675.1 or WP_003815408.1 or LMG13195_RS09205

57. anteisoheptadecanoyl-phosphatidate cytidylyltransferase (DASYNAI17), EC 2.7.7.41
   CTP + H+ + 1,2-dianteisoheptadecanoyl-sn-glycerol 3-phosphate (14-methyl-hexadecanoyl, anteiso-C17) → CDP-1,2-dianteisoheptadecanoylglycerol (14-methyl-hexadecanoyl, anteiso-C17) + Diphosphate  (cytosol)
   Genes: WP_003813332.1 or LMG13195_RS07970

58. anteisoheptadecanoyl-CDPdiacylglycerolsn-glycerol-3-phosphate 3-phosphatidyltransferase (PGSAAI17), EC 2.7.8.5
   CDP-1,2-dianteisoheptadecanoylglycerol (14-methyl-hexadecanoyl, anteiso-C17) + Glycerol 3-phosphate → CMP + H+ + Phosphatidylglycerophosphate (14-methyl-hexadecanoyl, anteiso-C17)  (cytosol)
   Genes: LMG13195_RS09260 or LMG13195_RS07615 or WP_003815452.1

59. anteisoheptadecanoyl-Phosphatidylglycerophosphate phosphohydrolase (PGPPAI17), EC 3.1.3.27
   H2O + Phosphatidylglycerophosphate (14-methyl-hexadecanoyl, anteiso-C17) → Phosphatidylglycerol (14-methyl-hexadecanoyl, anteiso-C17) + phosphate  (cytosol)

60. anteisoheptadecanoyl-CDPdiacylglycerol-serine O-phosphatidyltransferase (PSSAAI17), EC 2.7.8.8
   CDP-1,2-dianteisoheptadecanoylglycerol (14-methyl-hexadecanoyl, anteiso-C17) + L-serine → CMP + H+ + Phosphatidylserine (14-methyl-hexadecanoyl, anteiso-C17)  (cytosol)

61. anteisoheptadecanoyl-phosphatidylserine decarboxylase (PSDAI17), EC 4.1.1.65
   H+ + Phosphatidylserine (14-methyl-hexadecanoyl, anteiso-C17) → CO2 + Phosphatidylethanolamine (14-methyl-hexadecanoyl, anteiso-C17)  (cytosol)

62. anteisoheptadecanoyl-phosphatidic acid phosphatase (PAAI17P), EC 3.1.3.4
   H2O + 1,2-dianteisoheptadecanoyl-sn-glycerol 3-phosphate (14-methyl-hexadecanoyl, anteiso-C17) → 1,2-Dianteisoheptadecanoyl-sn-glycerol + phosphate  (cytosol)

63. anteisoheptadecanoyl-UDP-glucosyltransferase (monoglucosyl) (AIHDUDPMG)
   1,2-Dianteisoheptadecanoyl-sn-glycerol + UDPglucose ⇌ H+ + Monoglucosyl-1,2 dianteisoheptadecanoylglycerol + UDP  (cytosol)

64. anteisoheptadecanoyl-UDP-glucosyltransferase (diglucosyl) (AIHDUPDG)
   Monoglucosyl-1,2 dianteisoheptadecanoylglycerol + UDPglucose ⇌ Diglucosyl-1,2 dianteisoheptadecanoylglycerol + H+ + UDP  (cytosol)

65. anteisoheptadecanoyl-Diacylglycerol kinase (IAHDGK), EC 2.7.1.107
   1,2-Dianteisoheptadecanoyl-sn-glycerol + ATP → ADP + H+ + 1,2-dianteisoheptadecanoyl-sn-glycerol 3-phosphate (14-methyl-hexadecanoyl, anteiso-C17)  (cytosol)
   Genes: WP_003816083.1 or WP_022173478.1

66. isotetradecanoyl-glycerol-3-phosphate O-acyltransferase (G3PATI14), EC 2.3.1.15
   Glycerol 3-phosphate + H+ + fa1coa,Iso-C14:0 CoA Isotetradecanoyl-CoA → 1-isotetradecanoyl-sn-glycerol 3-phosphate (12-methyl-tridecanoyl, iso-C14) + CoA  (cytosol)
   Genes: WP_042995701.1

67. isotetradecanoyl-1-acylglycerol-3-phosphate O-acyltransferase (ACOAAGPATI14), EC 2.3.1.51
   1-isotetradecanoyl-sn-glycerol 3-phosphate (12-methyl-tridecanoyl, iso-C14) + fa1coa,Iso-C14:0 CoA Isotetradecanoyl-CoA → CoA + H+ + 1,2-diisotetradecanoyl-sn-glycerol 3-phosphate (12-methyl-tridecanoyl, iso-C14)  (cytosol)
   Genes: LMG13195_RS09205 or WP_013363675.1 or WP_003815408.1 or LMG13195_RS03755

68. isotetradecanoyl-phosphatidate cytidylyltransferase (DASYNI14), EC 2.7.7.41
   CTP + H+ + 1,2-diisotetradecanoyl-sn-glycerol 3-phosphate (12-methyl-tridecanoyl, iso-C14) → CDP-1,2-diisotetradecanoylglycerol (12-methyl-tridecanoyl, iso-C14) + Diphosphate  (cytosol)
   Genes: LMG13195_RS07970 or WP_003813332.1

69. isotetradecanoyl-CDPdiacylglycerolsn-glycerol-3-phosphate 3-phosphatidyltransferase (PGSAI14), EC 2.7.8.5
   CDP-1,2-diisotetradecanoylglycerol (12-methyl-tridecanoyl, iso-C14) + Glycerol 3-phosphate → CMP + H+ + Phosphatidylglycerophosphate (12-methyltridecanoyl, iso-C14)  (cytosol)
   Genes: WP_003815452.1 or LMG13195_RS09260 or LMG13195_RS07615

70. isopentadecanoyl-glycerol-3-phosphate O-acyltransferase (G3PATI15), EC 2.3.1.15
   Glycerol 3-phosphate + H+ + fa3coa,Iso-C15:0 CoA Isopentadecanoyl-CoA → 1-isopentadecanoyl-sn-glycerol 3-phosphate (13-methyl-tetradecanoyl, iso-C15) + CoA  (cytosol)
   Genes: WP_042995701.1

71. isopentadecanoyl-1-acylglycerol-3-phosphate O-acyltransferase (ACOAAGPATI15), EC 2.3.1.51
   1-isopentadecanoyl-sn-glycerol 3-phosphate (13-methyl-tetradecanoyl, iso-C15) + fa3coa,Iso-C15:0 CoA Isopentadecanoyl-CoA → CoA + H+ + 1,2-diisopentadecanoyl-sn-glycerol 3-phosphate (13-methyl-tetradecanoyl, iso-C15)  (cytosol)
   Genes: LMG13195_RS03755 or LMG13195_RS09205 or WP_003815408.1 or WP_013363675.1

72. isopentadecanoyl-phosphatidate cytidylyltransferase (DASYNI15), EC 2.7.7.41
   CTP + H+ + 1,2-diisopentadecanoyl-sn-glycerol 3-phosphate (13-methyl-tetradecanoyl, iso-C15) → CDP-1,2-diisopentadecanoylglycerol (13-methyl-tetradecanoyl, iso-C15) + Diphosphate  (cytosol)
   Genes: LMG13195_RS07970 or WP_003813332.1